One subsystem of Path2Models BMID000000141778, a genome-scale metabolic model of Desulfurobacterium thermolithotrophum (strain DSM 11699 / BSA): 30 reactions and 45 genes.
The model assigns no subsystems; reactions are grouped by the KEGG pathway of their KEGG reaction, so a group may be only a fragment of its pathway. Arrows are two-way because the pipeline did not curate directions.

1. Acetyl-CoA:carbon-dioxide ligase (ADP-forming), EC 6.4.1.2
   H(+) + malonyl-CoA(5-) + ADP + phosphate ⇌ acetyl-CoA(4-) + ATP + bicarbonate  (intracellular)
   Genes: Dester_0055 or Dester_0056 or Dester_0990 or Dester_1147

2. Pyruvate:carbon-dioxide ligase (ADP-forming), EC 6.4.1.1
   pyruvate + ATP + bicarbonate ⇌ H(+) + oxaloacetate + ADP + phosphate  (intracellular)
   Genes: Dester_1351 or Dester_1352 or MetaCyc_GHGF_1388_MONOMER or MetaCyc_GHGF_1389_MONOMER

3. (S)-malate:NAD+ oxidoreductase, EC 1.1.1.299, 1.1.1.37, 1.1.1.38
   H(+) + NADH(2-) + oxaloacetate ⇌ NAD(+) + (S)-malate  (intracellular)
   Genes: Dester_0738

4. (S)-malate hydro-lyase (fumarate-forming), EC 4.2.1.2
   H2O + fumarate(2-) ⇌ (S)-malate  (intracellular)
   Genes: Dester_0653 or Dester_0737 or MetaCyc_GHGF_143_MONOMER or MetaCyc_GHGF_676_MONOMER or MetaCyc_GHGF_764_MONOMER

5. (S)-malate:NADP+ oxidoreductase, EC 1.1.1.299, 1.1.1.82
   H(+) + oxaloacetate + NADPH ⇌ NADP(+) + (S)-malate  (intracellular)
   Genes: Dester_0738 or MetaCyc_GHGF_765_MONOMER

6. (S)-malate:NAD+ oxidoreductase (decarboxylating), EC 1.1.1.38, 1.1.1.39, 1.1.1.40, 4.1.1.3
   NAD(+) + (S)-malate ⇌ NADH(2-) + CO(2) + pyruvate  (intracellular)
   Genes: MetaCyc_GHGF_765_MONOMER

7. pyruvate:ferredoxin 2-oxidoreductase (CoA-acetylating), EC 1.2.7.-, 1.2.7.1
   H(+) + CO(2) + reduced ferredoxin + acetyl-CoA(4-) ⇌ CoA + oxidized ferredoxin + pyruvate  (intracellular)
   Genes: Dester_1070 or Dester_1071 or Dester_1072 or Dester_1073 or MetaCyc_GHGF_170_MONOMER or MetaCyc_GHGF_380_MONOMER or MetaCyc_GHGF_1104_MONOMER or MetaCyc_GHGF_1102_MONOMER or MetaCyc_GHGF_1103_MONOMER or MetaCyc_GHGF_1105_MONOMER

8. ATP:pyruvate,phosphate phosphotransferase, EC 2.7.9.1
   pyruvate + ATP + phosphate ⇌ H(+) + diphosphate(3-) + AMP + phosphoenolpyruvate  (intracellular)
   Genes: Dester_1384 or MetaCyc_GHGF_1422_MONOMER

9. ATP:pyruvate 2-O-phosphotransferase, EC 2.7.1.40
   pyruvate + ATP ⇌ H(+) + ADP + phosphoenolpyruvate  (intracellular)
   Genes: Dester_1089

10. ATP:oxaloacetate carboxy-lyase (transphosphorylating;phosphoenolpyruvate-forming), EC 4.1.1.49
   CO(2) + ADP + phosphoenolpyruvate ⇌ ATP + oxaloacetate  (intracellular)

11. oxaloacetate carboxy-lyase (pyruvate-forming), EC 1.1.1.38, 1.1.1.40, 4.1.1.-, 4.1.1.3
   H(+) + oxaloacetate ⇌ CO(2) + pyruvate  (intracellular)
   Genes: Dester_1351 or Dester_1352

12. pyruvate:thiamin diphosphate acetaldehydetransferase (decarboxylating), EC 1.2.4.1, 2.2.1.6, 4.1.1.1
   H(+) + H(+) + pyruvate + Thiamine diphosphate ⇌ CO(2) + 2-Hydroxyethyl-ThPP  (intracellular)
   Genes: Dester_0608 or Dester_0609 or Dester_1070 or Dester_1071 or Dester_1072 or Dester_1073

13. R03270, EC 1.2.4.1
   H(+) + [Dihydrolipoyllysine-residue acetyltransferase] S-acetyldihydrolipoyllysine + Thiamine diphosphate ⇌ 2-Hydroxyethyl-ThPP + Enzyme N6-(lipoyl)lysine  (intracellular)
   Genes: Dester_1070 or Dester_1071 or Dester_1072 or Dester_1073

14. enzyme N6-(dihydrolipoyl)lysine:NAD+ oxidoreductase, EC 1.8.1.4
   H(+) + NADH(2-) + Enzyme N6-(lipoyl)lysine ⇌ dihydrolipoylprotein + NAD(+)  (intracellular)
   Genes: Dester_0167 or Dester_0168 or Dester_0169 or Dester_0170 or Dester_1070 or Dester_1071 or Dester_1072 or Dester_1073

15. acetyl-CoA:enzyme N6-(dihydrolipoyl)lysine S-acetyltransferase, EC 2.3.1.12
   dihydrolipoylprotein + acetyl-CoA(4-) ⇌ CoA + [Dihydrolipoyllysine-residue acetyltransferase] S-acetyldihydrolipoyllysine  (intracellular)
   Genes: Dester_1070 or Dester_1071 or Dester_1072 or Dester_1073

16. (R)-Lactaldehyde:NAD+ 2-oxidoreductase, EC 1.2.1.21, 1.2.1.23
   H2O + NAD(+) + (R)-lactaldehyde ⇌ 2 H(+) + NADH(2-) + (R)-lactate  (intracellular)

17. (R)-Lactate:NAD+ oxidoreductase, EC 1.1.1.28
   H(+) + NADH(2-) + pyruvate ⇌ (R)-lactate + NAD(+)  (intracellular)
   Genes: MetaCyc_GHGF_251_MONOMER

18. Acetaldehyde:NAD+ oxidoreductase, EC 1.17.1.4, 1.2.1.18, 1.2.1.19, 1.2.1.21, 1.2.1.22, 1.2.1.24, 1.2.1.28, 1.2.1.3, 1.2.1.31, 1.2.1.32, 1.2.1.36, 1.2.1.39, 1.2.1.41, 1.2.1.46, 1.2.1.47, 1.2.1.48, 1.2.1.5, 1.2.1.69, 1.2.1.8, 1.5.1.12
   H2O + acetaldehyde + NAD(+) ⇌ 2 H(+) + NADH(2-) + acetate  (intracellular)
   Genes: MetaCyc_GHGF_324_MONOMER

19. ATP:acetate adenylyltransferase, EC 6.2.1.1
   H(+) + acetate + ATP ⇌ diphosphate(3-) + acetyl AMP  (intracellular)
   Genes: Dester_0275

20. acetyl adenylate:CoA acetyltransferase, EC 6.2.1.1
   H(+) + AMP + acetyl-CoA(4-) ⇌ CoA + acetyl AMP  (intracellular)
   Genes: Dester_0275

21. Acetate:CoA ligase (ADP-forming), EC 6.2.1.13
   CoA + acetate + ATP ⇌ acetyl-CoA(4-) + ADP + phosphate  (intracellular)
   Genes: Dester_0275 or MetaCyc_GHGF_697_MONOMER

22. acetyl-CoA:3-methyl-2-oxobutanoate C-acetyltransferase (thioester-hydrolysing, carboxymethyl-forming), EC 2.3.3.13, 4.1.3.12
   H2O + acetyl-CoA(4-) + 3-methyl-2-oxobutanoate ⇌ H(+) + CoA + (2S)-2-isopropylmalate(2-)  (intracellular)
   Genes: Dester_0186 or Dester_0230 or MetaCyc_GHGF_189_MONOMER

23. Acetyl-CoA:formate C-acetyltransferase, EC 1.97.1.4, 2.3.1.54
   CoA + pyruvate ⇌ acetyl-CoA(4-) + formate  (intracellular)
   Genes: Dester_1070 or Dester_1071 or Dester_1072 or Dester_1073

24. acetaldehyde:NAD+ oxidoreductase (CoA-acetylating), EC 1.2.1.10
   H(+) + NADH(2-) + acetyl-CoA(4-) ⇌ CoA + acetaldehyde + NAD(+)  (intracellular)
   Genes: MetaCyc_GHGF_324_MONOMER

25. (S)-Lactate:NAD+ oxidoreductase, EC 1.1.1.27
   H(+) + NADH(2-) + pyruvate ⇌ (S)-lactate + NAD(+)  (intracellular)
   Genes: MetaCyc_GHGF_765_MONOMER

26. acetyl-CoA:phosphate acetyltransferase, EC 2.3.1.8
   CoA + acetyl phosphate(2-) ⇌ acetyl-CoA(4-) + phosphate  (intracellular)

27. ATP:acetate phosphotransferase, EC 2.7.2.1, 2.7.2.15
   acetyl phosphate(2-) + ADP ⇌ acetate + ATP  (intracellular)
   Genes: MetaCyc_GHGF_648_MONOMER

28. (S)-Malate:NADP+ oxidoreductase(oxaloacetate-decarboxylating), EC 1.1.1.38, 1.1.1.39, 1.1.1.40, 4.1.1.3
   CO(2) + pyruvate + NADPH ⇌ NADP(+) + (S)-malate  (intracellular)
   Genes: MetaCyc_GHGF_765_MONOMER

29. ATP:pyruvate,water phosphotransferase, EC 2.7.9.2
   H2O + pyruvate + ATP ⇌ 2 H(+) + AMP + phosphoenolpyruvate + phosphate  (intracellular)
   Genes: MetaCyc_GHGF_1422_MONOMER

30. Succinate:ubiquinone oxidoreductase, EC 1.3.5.1
   succinate(2-) + Ubiquinone ⇌ Ubiquinol + fumarate(2-)  (intracellular)
   Genes: Dester_0443 or Dester_0445 or Dester_0446

Subsystem: Pyruvate metabolism